# Cardiolipin Biosynthesis CL(18:0/18:1(9Z)/18:3(6Z,9Z,12Z)/20:1(13Z)) (SMP0081328, PW082344)

Organism: Arabidopsis thaliana
Category: Metabolite Pathway / Metabolic

## Summary
Cardiolipin (CL) is an important component of the inner mitochondrial membrane, and it is essential for the optimal function of numerous enzymes that are involved in mitochondrial energy metabolism (Wikipedia). Cardiolipin biosynthesis occurs mainly in the mitochondria. All membrane-localized enzymes are coloured dark green in the image. First, dihydroxyacetone phosphate (or glycerone phosphate) from glycolysis is used by the chloroplastic enzyme glycerol-3-phosphate dehydrogenase [NAD(+)] to synthesize sn-glycerol 3-phosphate. Second, the mitochondrial enzyme glycerol-3-phosphate acyltransferase esterifies an acyl-group to the sn-1 position of sn-glycerol 3-phosphate to form 1-acyl-sn-glycerol 3-phosphate (lysophosphatidic acid or LPA). Third, the enzyme 1-acyl-sn-glycerol-3-phosphate acyltransferase converts LPA into phosphatidic acid (PA or 1,2-diacyl-sn-glycerol 3-phosphate) by esterifying an acyl-group to the sn-2 position of the glycerol backbone. PA is then transferred to the inner mitochondrial membrane to continue cardiolipin synthesis. Fourth, magnesium-dependent phosphatidate cytidylyltransferase catalyzes the conversion of PA into CDP-diacylglycerol. Fifth, CDP-diacylglycerol--glycerol-3-phosphate 3-phosphatidyltransferase synthesizes phosphatidylglycerophosphate (PGP). Sixth, phosphatidylglycerophosphatase and protein-tyrosine phosphatase dephosphorylates PGP to form phosphatidylglycerol (PG). Last, cardiolipin synthase catalyzes the synthesis of cardiolipin by transferring a phosphatidyl group from a second CDP-diacylglycerol to PG. It requires a divalent metal cation cofactor.

## Reactions and transport
1. NADH + Dihydroxyacetone phosphate + Hydrogen Ion => NAD + Glycerol 3-phosphate; catalyst: Glycerol-3-phosphate dehydrogenase [NAD(+)], chloroplastic (DHAPRD)
2. Stearoyl-CoA + Glycerol 3-phosphate => Coenzyme A + LPA(18:0/0:0); catalyst: glycerol-3-phosphate acyltransferase 1 (GPAT1)
3. LPA(18:0/0:0) + Oleoyl-CoA => Coenzyme A + PA(18:0/18:1(9Z)); catalyst: 1-acyl-sn-glycerol-3-phosphate acyltransferase 3 (LPAT3)
4. Transport: PA(18:0/18:1(9Z)) [Mitochondrial Outer Membrane] => PA(18:0/18:1(9Z)) [Mitochondrial Inner Membrane]
5. Cytidine triphosphate + PA(18:0/18:1(9Z)) => CDP-DG(18:0/18:1(9Z)) + Pyrophosphate; catalyst: Phosphatidate cytidylyltransferase 1 (CDS1); EC 2.7.7.41
6. CDP-DG(18:0/18:1(9Z)) + Glycerol 3-phosphate => Cytidine monophosphate + PGP(18:0/18:1(9Z)); catalyst: CDP-diacylglycerol--glycerol-3-phosphate 3-phosphatidyltransferase 1, chloroplastic (PGP1); EC 2.7.8.5
7. Water + PGP(18:0/18:1(9Z)) => PG(18:0/18:1(9Z)) + Phosphate; catalyst: Putative dual specificity protein phosphatase DSP8 (AT2G35680)
8. PG(18:0/18:1(9Z)) + CDP-DG(18:3(6Z,9Z,12Z)/20:1(13Z)) => Cytidine monophosphate + CL(18:0/18:1(9Z)/18:3(6Z,9Z,12Z)/20:1(13Z)); catalyst: Cardiolipin synthase (CMP-forming), mitochondrial (CLS)

## Linked pathways
Glycolysis via Dihydroxyacetone phosphate

## Proteins
Cardiolipin synthase (CMP-forming), mitochondrial (CLS, Q93YW7); Phosphatidate cytidylyltransferase 1 (CDS1, O04928); 1-acyl-sn-glycerol-3-phosphate acyltransferase 3 (LPAT3, Q9SYC8); Putative dual specificity protein phosphatase DSP8 (AT2G35680, Q9ZQP1); glycerol-3-phosphate acyltransferase 1 (GPAT1, Q9SHJ5); CDP-diacylglycerol--glycerol-3-phosphate 3-phosphatidyltransferase 1, chloroplastic (PGP1, O80952); Glycerol-3-phosphate dehydrogenase [NAD(+)] 1, chloroplastic (DHAPRD, Q9SCX9)

## Metabolites
CDP-DG(18:0/18:1(9Z)); CDP-DG(18:3(6Z,9Z,12Z)/20:1(13Z)); CL(18:0/18:1(9Z)/18:3(6Z,9Z,12Z)/20:1(13Z)); Coenzyme A; Cytidine monophosphate; Cytidine triphosphate; Dihydroxyacetone phosphate; Glycerol 3-phosphate; Hydrogen Ion; LPA(18:0/0:0); NAD; NADH; Oleoyl-CoA; PA(18:0/18:1(9Z)); PG(18:0/18:1(9Z)); PGP(18:0/18:1(9Z)); Phosphate; Pyrophosphate; Stearoyl-CoA; Water

## References
PMID 22409430, PMID 22303259, PMID 9628582, PMID 27862469, PMID 14593172, PMID 12897259, PMID 11130712, PMID 14993207, PMID 9085581, PMID 12068104, PMID 10617197